Cardiolipin Biosynthesis CL(22:5(7Z,10Z,13Z,16Z,19Z)/16:0/20:3(11Z,14Z,17Z)/22:5(4Z,7Z,10Z,13Z,16Z)) (SMP0234123)

Organism: Homo sapiens
Category: Metabolite Pathway / Metabolic

Reactions among these elements
1. Cytidine triphosphate + PA(22:5(7Z,10Z,13Z,16Z,19Z)/16:0) => Pyrophosphate + CDP-DG(22:5(7Z,10Z,13Z,16Z,19Z)/16:0); catalysed by Phosphatidate cytidylyltransferase 2 (CDS2)
2. Dihydroxyacetone phosphate + NADH => Glycerol 3-phosphate + NAD; catalysed by Glycerol-3-phosphate dehydrogenase [NAD(+)], cytoplasmic (GPD1)
3. CDP-DG(22:5(7Z,10Z,13Z,16Z,19Z)/16:0) + Glycerol 3-phosphate => PGP(22:5(7Z,10Z,13Z,16Z,19Z)/16:0) + Cytidine monophosphate; catalysed by CDP-diacylglycerol--glycerol-3-phosphate 3-phosphatidyltransferase, mitochondrial (PGS1)
4. Clupanodonoyl-CoA + Glycerol 3-phosphate => Coenzyme A + LysoPA(22:5(7Z,10Z,13Z,16Z,19Z)/0:0); catalysed by Glycerol-3-phosphate acyltransferase (GPAM)

Proteins
Glycerol-3-phosphate dehydrogenase [NAD(+)], cytoplasmic (GPD1, P21695); 1-Acyl-sn-glycerol-3-phosphate acyltransferase epsilon (AGPAT5, Q9NUQ2); Phosphatidate cytidylyltransferase 2 (CDS2, O95674); CDP-diacylglycerol--glycerol-3-phosphate 3-phosphatidyltransferase, mitochondrial (PGS1, Q32NB8); Phosphatidylglycerophosphatase and protein-tyrosine phosphatase 1 (PTPMT1, Q8WUK0); Cardiolipin synthase (CRLS1, Q9UJA2); Glycerol-3-phosphate acyltransferase

Genes in the diagram
GPAM

Metabolites
CDP-DG(22:5(7Z,10Z,13Z,16Z,19Z)/16:0); Clupanodonoyl-CoA; Coenzyme A; Cytidine monophosphate; Cytidine triphosphate; Dihydroxyacetone phosphate; Glycerol 3-phosphate; Hydrogen Ion; LysoPA(22:5(7Z,10Z,13Z,16Z,19Z)/0:0); NAD; NADH; PA(22:5(7Z,10Z,13Z,16Z,19Z)/16:0); PG(16:0/16:0); PGP(22:5(7Z,10Z,13Z,16Z,19Z)/16:0); Phosphate; Pyrophosphate; Water

Description
Cardiolipin (CL) is an important component of the inner mitochondrial membrane where it constitutes about 20% of the total lipid composition. It is essential for the optimal function of numerous enzymes that are involved in mitochondrial energy metabolism (Wikipedia). Cardiolipin biosynthesis occurs mainly in the mitochondria, but there also exists an alternative synthesis route for CDP-diacylglycerol that takes place in the endoplasmic reticulum. This second route may supplement this pathway. All membrane-localized enzymes are coloured dark green in the image. First, dihydroxyacetone phosphate (or glycerone phosphate) from glycolysis is used by the cytosolic enzyme glycerol-3-phosphate dehydrogenase [NAD(+)] to synthesize sn-glycerol 3-phosphate. Second, the mitochondrial outer membrane enzyme glycerol-3-phosphate acyltransferase esterifies an acyl-group to the sn-1 position of sn-glycerol 3-phosphate to form 1-acyl-sn-glycerol 3-phosphate (lysophosphatidic acid or LPA). Third, the enzyme 1-acyl-sn-glycerol-3-phosphate acyltransferase converts LPA into phosphatidic acid (PA or 1,2-diacyl-sn-glycerol 3-phosphate) by esterifying an acyl-group to the sn-2 position of the glycerol backbone. PA is then transferred to the inner mitochondrial membrane to continue cardiolipin synthesis. Fourth, magnesium-dependent phosphatidate cytidylyltransferase catalyzes the conversion of PA into CDP-diacylglycerol. Fifth, CDP-diacylglycerol--glycerol-3-phosphate 3-phosphatidyltransferase synthesizes phosphatidylglycerophosphate (PGP). Sixth, phosphatidylglycerophosphatase and protein-tyrosine phosphatase dephosphorylates PGP to form phosphatidylglycerol (PG). Last, cardiolipin synthase catalyzes the synthesis of cardiolipin by transferring a phosphatidyl group from a second CDP-diacylglycerol to PG. It requires a divalent metal cation cofactor.

References
PMID 16678169, PMID 21173190, PMID 22409430, PMID 18238778, PMID 24549054, PMID 7772607, PMID 14702039, PMID 17974005